# Cardiolipin Biosynthesis CL(18:1(9Z)/16:1(9Z)/18:0/20:5(5Z,8Z,11Z,14Z,17Z)) (SMP0652155)

Organism: Rattus norvegicus
Category: Metabolite Pathway / Metabolic
Propagated by homology from SMP02142

## Description
Cardiolipin (CL) is an important component of the inner mitochondrial membrane where it constitutes about 20% of the total lipid composition. It is essential for the optimal function of numerous enzymes that are involved in mitochondrial energy metabolism (Wikipedia). Cardiolipin biosynthesis occurs mainly in the mitochondria, but there also exists an alternative synthesis route for CDP-diacylglycerol that takes place in the endoplasmic reticulum. This second route may supplement this pathway. All membrane-localized enzymes are coloured dark green in the image. First, dihydroxyacetone phosphate (or glycerone phosphate) from glycolysis is used by the cytosolic enzyme glycerol-3-phosphate dehydrogenase [NAD(+)] to synthesize sn-glycerol 3-phosphate. Second, the mitochondrial outer membrane enzyme glycerol-3-phosphate acyltransferase esterifies an acyl-group to the sn-1 position of sn-glycerol 3-phosphate to form 1-acyl-sn-glycerol 3-phosphate (lysophosphatidic acid or LPA). Third, the enzyme 1-acyl-sn-glycerol-3-phosphate acyltransferase converts LPA into phosphatidic acid (PA or 1,2-diacyl-sn-glycerol 3-phosphate) by esterifying an acyl-group to the sn-2 position of the glycerol backbone. PA is then transferred to the inner mitochondrial membrane to continue cardiolipin synthesis. Fourth, magnesium-dependent phosphatidate cytidylyltransferase catalyzes the conversion of PA into CDP-diacylglycerol. Fifth, CDP-diacylglycerol--glycerol-3-phosphate 3-phosphatidyltransferase synthesizes phosphatidylglycerophosphate (PGP). Sixth, phosphatidylglycerophosphatase and protein-tyrosine phosphatase dephosphorylates PGP to form phosphatidylglycerol (PG). Last, cardiolipin synthase catalyzes the synthesis of cardiolipin by transferring a phosphatidyl group from a second CDP-diacylglycerol to PG. It requires a divalent metal cation cofactor.

## References
PMID 15057822, PMID 22673903, PMID 15489334, PMID 15632090